Transport [c, m] in Saccharomyces cerevisiae S288C
Subsystem of The Consensus Genome-Scale Metabolic Model of Yeast (hongzhonglu/digital_cell_course), a genome-scale metabolic model of Saccharomyces cerevisiae S288C. It holds 117 reactions and 27 genes.

1. 3-hexaprenyl-4,5-dihydroxybenzoate transport (r_1100)
   3-hexaprenyl-4,5-dihydroxybenzoic acid [cytoplasm] <=> 3-hexaprenyl-4,5-dihydroxybenzoic acid [mitochondrion]
   Evidence: PMID 11583838

2. ADP/ATP transporter (r_1110)
   ADP [cytoplasm] + ATP [mitochondrion] <=> ADP [mitochondrion] + ATP [cytoplasm]
   Genes: PET9 [YBL030C] or AAC3 [YBR085W] or AAC1 [YMR056C]
   Evidence: PMID 22672422, 7003152, 14998997

3. aspartate-glutamate transporter (r_1118)
   L-aspartate [mitochondrion] + L-glutamate [cytoplasm] => L-aspartate [cytoplasm] + L-glutamate [mitochondrion]
   Genes: AGC1 [YPR021C]
   Evidence: PMID 14622413

4. coenzyme A transport (r_1129)
   CoA [cytoplasm] => CoA [mitochondrion]
   Genes: LEU5 [YHR002W]
   Evidence: PMID 11158296

5. CTP transport (r_1130)
   CMP [mitochondrion] + CTP [cytoplasm] + H+ [cytoplasm] => CMP [cytoplasm] + CTP [mitochondrion] + H+ [mitochondrion]
   Genes: RIM2 [YBR192W]
   Evidence: PMID 16844075

6. CTP/CMP antiport (r_1131)
   CMP [mitochondrion] + CTP [cytoplasm] + 2 H+ [cytoplasm] => CMP [cytoplasm] + CTP [mitochondrion] + 2 H+ [mitochondrion]
   Genes: RIM2 [YBR192W]
   Evidence: PMID 16194150

7. D-lactate transport (r_1137)
   (R)-lactate [cytoplasm] + H+ [cytoplasm] => (R)-lactate [mitochondrion] + H+ [mitochondrion]
   Evidence: PMID 14871487

8. D-lactate/pyruvate antiport (r_1138)
   (R)-lactate [cytoplasm] + pyruvate [mitochondrion] <=> (R)-lactate [mitochondrion] + pyruvate [cytoplasm]
   Evidence: PMID 14871487

9. iron (II) transport (r_1179)
   iron(2+) [cytoplasm] => iron(2+) [mitochondrion]
   Genes: MRS3 [YJL133W] or MRS4 [YKR052C]
   Evidence: PMID 9660806

10. isopentenyl diphosphate transport (r_1182)
   isopentenyl diphosphate [cytoplasm] <=> isopentenyl diphosphate [mitochondrion]
   Evidence: PMID 11583838

11. L-glutamate transport (r_1194)
   L-glutamate [cytoplasm] => L-glutamate [mitochondrion]
   Genes: AGC1 [YPR021C]
   Evidence: PMID 14622413

12. NAD transport (r_1229)
   NAD [cytoplasm] => NAD [mitochondrion]
   Genes: YEA6 [YEL006W] or YIA6 [YIL006W]
   Evidence: PMID 16291748, 9169870

13. NAD transport (r_1230)
   dAMP [mitochondrion] + NAD [cytoplasm] => dAMP [cytoplasm] + NAD [mitochondrion]
   Genes: YIA6 [YIL006W]
   Evidence: PMID 16291748

14. NAD transport (r_1231)
   AMP [mitochondrion] + NAD [cytoplasm] => AMP [cytoplasm] + NAD [mitochondrion]
   Genes: YIA6 [YIL006W]
   Evidence: PMID 16291748

15. NAD transport (r_1232)
   dGMP [mitochondrion] + NAD [cytoplasm] => dGMP [cytoplasm] + NAD [mitochondrion]
   Genes: YIA6 [YIL006W]
   Evidence: PMID 16291748

16. ornithine transport (r_1237)
   H+ [cytoplasm] + ornithine [mitochondrion] => H+ [mitochondrion] + ornithine [cytoplasm]
   Genes: ORT1 [YOR130C]
   Evidence: PMID 10428783

17. pentaprenyl diphosphate transport (r_1242)
   pentaprenyl diphosphate [cytoplasm] <=> pentaprenyl diphosphate [mitochondrion]
   Evidence: PMID 11583838

18. phosphate transport (r_1245)
   H+ [cytoplasm] + phosphate [cytoplasm] => H+ [mitochondrion] + phosphate [mitochondrion]
   Genes: PIC2 [YER053C] or MIR1 [YJR077C]

19. S-adenosyl-L-methionine transport (r_1256)
   S-adenosyl-L-methionine [cytoplasm] <=> S-adenosyl-L-methionine [mitochondrion]
   Genes: PET8 [YNL003C]
   Evidence: PMID 14609944

20. succinate transport (r_1264)
   phosphate [mitochondrion] + succinate [cytoplasm] => phosphate [cytoplasm] + succinate [mitochondrion]
   Genes: DIC1 [YLR348C]

21. succinate-fumarate transport (r_1265)
   fumarate [mitochondrion] + succinate [cytoplasm] => fumarate [cytoplasm] + succinate [mitochondrion]
   Genes: SFC1 [YJR095W]
   Evidence: PMID 9395087

22. UTP transport (r_1275)
   FMN [mitochondrion] + H+ [cytoplasm] + UMP [mitochondrion] + UTP [cytoplasm] => FMN [cytoplasm] + H+ [mitochondrion] + UMP [cytoplasm] + UTP [mitochondrion]
   Genes: RIM2 [YBR192W]
   Evidence: PMID 16844075

23. UTP/UMP antiport (r_1276)
   2 H+ [cytoplasm] + UMP [mitochondrion] + UTP [cytoplasm] => 2 H+ [mitochondrion] + UMP [cytoplasm] + UTP [mitochondrion]
   Genes: RIM2 [YBR192W]
   Evidence: PMID 16194150

24. 2-dehydro-3-deoxy-D-arabino-heptonate7-phohsphate transport (r_1567)
   7-phospho-2-dehydro-3-deoxy-D-arabino-heptonic acid [cytoplasm] <=> 7-phospho-2-dehydro-3-deoxy-D-arabino-heptonic acid [mitochondrion]

25. 2-dehydropantoate transport (r_1568)
   2-dehydropantoate [cytoplasm] <=> 2-dehydropantoate [mitochondrion]

26. 2-isopropylmalate transport (r_1574)
   2-isopropylmalate [cytoplasm] <=> 2-isopropylmalate [mitochondrion]
   Genes: OAC1 [YKL120W]

27. 2-methyl-1-butanol transport (r_1576)
   2-methylbutanol [cytoplasm] <=> 2-methylbutanol [mitochondrion]

28. 2-methylbutanal transport (r_1579)
   2-methylbutanal [cytoplasm] <=> 2-methylbutanal [mitochondrion]

29. 2-methylpropanal transport (r_1583)
   isobutyraldehyde [cytoplasm] <=> isobutyraldehyde [mitochondrion]

30. 2-oxobutanoate transporter (r_1585)
   2-oxobutanoate [cytoplasm] <=> 2-oxobutanoate [mitochondrion]
   Genes: AQR1 [YNL065W] or JEN1 [YKL217W]

31. 2-phenylethanol transport (r_1591)
   2-phenylethanol [mitochondrion] <=> 2-phenylethanol [cytoplasm]

32. 3-carboxy-4-methyl-2-oxopentanoate transport (r_1595)
   (2S)-2-isopropyl-3-oxosuccinate [cytoplasm] <=> (2S)-2-isopropyl-3-oxosuccinate [mitochondrion]

33. 3-methyl-2-oxopentanoate transport (r_1596)
   (S)-3-methyl-2-oxopentanoate [cytoplasm] <=> (S)-3-methyl-2-oxopentanoate [mitochondrion]

34. 3-methylbutanal transport (r_1600)
   3-methylbutanal [cytoplasm] <=> 3-methylbutanal [mitochondrion]
   Note: MetaNetX ID curated (PR #220)

35. 3-octaprenyl-4-hydroxybenzoate transport (r_1601)
   3-hexaprenyl-4-hydroxybenzoic acid [cytoplasm] <=> 3-hexaprenyl-4-hydroxybenzoic acid [mitochondrion]

36. 4-aminobenzoate transport (r_1606)
   4-aminobenzoate [cytoplasm] <=> 4-aminobenzoate [mitochondrion]

37. 4-aminobutanal transport (r_1607)
   4-aminobutanal [cytoplasm] <=> 4-aminobutanal [mitochondrion]

38. 4-aminobutyrate transport (r_1608)
   gamma-aminobutyrate [cytoplasm] <=> gamma-aminobutyrate [mitochondrion]

39. 4-hydroxy-2-oxoglutarate transport (r_1609)
   4-hydroxy-2-oxoglutarate [cytoplasm] <=> 4-hydroxy-2-oxoglutarate [mitochondrion]

40. 4-hydroxybenzoate transport (r_1611)
   4-hydroxybenzoate [cytoplasm] <=> 4-hydroxybenzoate [mitochondrion]

41. 5-aminolevulinate transport (r_1622)
   5-aminolevulinate [cytoplasm] <=> 5-aminolevulinate [mitochondrion]

42. acetaldehyde transport (r_1632)
   acetaldehyde [mitochondrion] <=> acetaldehyde [cytoplasm]

43. adenine transport (r_1640)
   adenine [cytoplasm] <=> adenine [mitochondrion]

44. asparagine transport (r_1658)
   L-asparagine [cytoplasm] => L-asparagine [mitochondrion]
   Genes: GNP1 [YDR508C]

45. CO2 transport (r_1696)
   CO2 [cytoplasm] <=> CO2 [mitochondrion]

46. D-erythrose 4-phosphate transport (r_1708)
   D-erythrose 4-phosphate [cytoplasm] <=> D-erythrose 4-phosphate [mitochondrion]

47. dhnpt transport (r_1738)
   7,8-dihydroneopterin [cytoplasm] <=> 7,8-dihydroneopterin [mitochondrion]

48. dihydrofolate transport (r_1743)
   dihydrofolic acid [cytoplasm] <=> dihydrofolic acid [mitochondrion]

49. dihydropteroate transport (r_1745)
   7,8-dihydropteroate [cytoplasm] <=> 7,8-dihydropteroate [mitochondrion]
   Note: MetaNetX ID curated (PR #220)

50. dihydroxyacetone phosphate transport (r_1746)
   dihydroxyacetone phosphate [mitochondrion] <=> dihydroxyacetone phosphate [cytoplasm]
   Evidence: PMID 22672422

51. ethanol transport, mitochondrial (r_1763)
   ethanol [cytoplasm] <=> ethanol [mitochondrion]

52. farnesyl diphosphate transport (r_1766)
   farnesyl diphosphate [cytoplasm] <=> farnesyl diphosphate [mitochondrion]

53. formate transport (r_1794)
   formate [mitochondrion] => formate [cytoplasm]

54. glycerol-3-phosphate shuttle (r_1809)
   glycerol 3-phosphate [cytoplasm] <=> glycerol 3-phosphate [mitochondrion]
   Evidence: PMID 22672422

55. glycine transport (r_1811)
   L-glycine [cytoplasm] <=> L-glycine [mitochondrion]
   Genes: YMC1 [YPR058W]

56. glycoaldehyde transport (r_1812)
   glycolaldehyde [cytoplasm] <=> glycolaldehyde [mitochondrion]

57. guanine transport (r_1819)
   guanine [cytoplasm] <=> guanine [mitochondrion]

58. guanosine transport (r_1822)
   guanosine [cytoplasm] => guanosine [mitochondrion]

59. hydroxymethylglutaryl-CoA transport (r_1840)
   3-hydroxy-3-methylglutaryl-CoA [cytoplasm] <=> 3-hydroxy-3-methylglutaryl-CoA [mitochondrion]

60. indole-3-acetaldehyde transport (r_1844)
   indol-3-ylacetaldehyde [cytoplasm] <=> indol-3-ylacetaldehyde [mitochondrion]

61. indole-3-acetate transport (r_1846)
   indole-3-acetate [cytoplasm] <=> indole-3-acetate [mitochondrion]

62. isoamyl alcohol transport (r_1864)
   isoamylol [cytoplasm] <=> isoamylol [mitochondrion]

63. isobutyl alcohol transport (r_1869)
   isobutanol [cytoplasm] <=> isobutanol [mitochondrion]

64. L-alanine transport (r_1874)
   L-alanine [mitochondrion] => L-alanine [cytoplasm]

65. L-erythro-4-hydroxyglutamate transport (r_1884)
   erythro-4-hydroxy-L-glutamic acid [cytoplasm] <=> erythro-4-hydroxy-L-glutamic acid [mitochondrion]

66. L-isoleucine transport (r_1898)
   L-isoleucine [mitochondrion] => L-isoleucine [cytoplasm]

67. L-proline transport (r_1905)
   L-proline [cytoplasm] <=> L-proline [mitochondrion]

68. methionine transport (r_1935)
   L-methionine [mitochondrion] => L-methionine [cytoplasm]
   Genes: GNP1 [YDR508C]

69. NH3 transport (r_1965)
   ammonium [cytoplasm] <=> ammonium [mitochondrion]

70. O2 transport (r_1978)
   oxygen [cytoplasm] <=> oxygen [mitochondrion]

71. panthetheine 4'-phosphate transport (r_1996)
   pantetheine 4'-phosphate [cytoplasm] <=> pantetheine 4'-phosphate [mitochondrion]

72. phenylacetaldehyde transport (r_2003)
   phenylacetaldehyde [cytoplasm] <=> phenylacetaldehyde [mitochondrion]

73. phenylalanine transport (r_2004)
   L-phenylalanine [cytoplasm] => L-phenylalanine [mitochondrion]

74. protoporphyrinogen IX transport (r_2022)
   protoporphyrinogen [cytoplasm] <=> protoporphyrinogen [mitochondrion]

75. PRPP transport (r_2023)
   PRPP [cytoplasm] <=> PRPP [mitochondrion]

76. pyrophosphate transport (r_2032)
   diphosphate [cytoplasm] <=> diphosphate [mitochondrion]

77. quinolinate transport (r_2036)
   quinolinate [cytoplasm] <=> quinolinate [mitochondrion]

78. riboflavin transport (r_2039)
   riboflavin [cytoplasm] => riboflavin [mitochondrion]

79. S-adenosyl-L-homocysteine transport (r_2042)
   S-adenosyl-L-homocysteine [cytoplasm] <=> S-adenosyl-L-homocysteine [mitochondrion]

80. serine transport (r_2045)
   L-serine [cytoplasm] <=> L-serine [mitochondrion]
   Genes: GNP1 [YDR508C]

81. threonine transport (r_2072)
   L-threonine [cytoplasm] => L-threonine [mitochondrion]
   Genes: GNP1 [YDR508C]

82. tryptophan transport (r_2082)
   L-tryptophan [cytoplasm] => L-tryptophan [mitochondrion]

83. tryptophol transport (r_2085)
   tryptophol [cytoplasm] <=> tryptophol [mitochondrion]

84. tyrosine transport (r_2086)
   L-tyrosine [cytoplasm] => L-tyrosine [mitochondrion]

85. valine transport (r_2093)
   L-valine [cytoplasm] <=> L-valine [mitochondrion]

86. water diffusion (r_2096)
   H2O [cytoplasm] <=> H2O [mitochondrion]

87. proton leak (r_2129)
   H+ [cytoplasm] => H+ [mitochondrion]
   Evidence: PMID 22672422

88. heme a transport (r_4040)
   heme a [mitochondrion] <=> heme a [cytoplasm]

89. Magnesium transporter MRS2, mitochondrial (RNA-splicing protein MRS2) (r_4327)
   Mg(2+) [cytoplasm] <=> Mg(2+) [mitochondrion]
   Genes: MRS2 [YOR334W] or MFM1 [YPL060W]
   Note: added after new annotation (PR #142)

90. N-acetyl-L-glutamate transport (r_4476)
   N-acetyl-L-glutamate [cytoplasm] <=> N-acetyl-L-glutamate [mitochondrion]
   Note: added after the Biolog update (PR #149); N-acetyl-L-glutamate_N Source

91. nicotinate transport (r_4605)
   H+ [cytoplasm] + nicotinate [cytoplasm] <=> H+ [mitochondrion] + nicotinate [mitochondrion]
   Note: added after Gapfilling (PR #185); seed:rxn12806; unknown transporter

92. propionyl-CoA transport (r_4608)
   ATP [cytoplasm] + H2O [cytoplasm] + propionyl-CoA [cytoplasm] => ADP [mitochondrion] + H+ [mitochondrion] + phosphate [mitochondrion] + propionyl-CoA [mitochondrion]
   Note: added after Gapfilling (PR #185); unknown transporter

93. oleate transport (r_4613)
   oleate [cytoplasm] <=> oleate [mitochondrion]
   Note: added after Gapfilling (PR #185); rhea:33655; unknown transporter

94. L-glutamine transport (r_4615)
   L-glutamine [cytoplasm] <=> L-glutamine [mitochondrion]
   Note: added after Gapfilling (PR #185); seed:rxn08625; unknown transporter

95. O-acetyl-L-serine transport (r_4621)
   O-acetyl-L-serine [cytoplasm] <=> O-acetyl-L-serine [mitochondrion]
   Note: added after Gapfilling (PR #185); rhea:29659;unknown transporter

96. hydrogen sulfide transport (r_4622)
   hydrogen sulfide [cytoplasm] <=> hydrogen sulfide [mitochondrion]
   Note: added after Gapfilling (PR #185); seed:rxn08689; unknown transporter

97. L-cysteinylglycine transport (r_4623)
   H+ [cytoplasm] + L-cysteinylglycine [cytoplasm] <=> H+ [mitochondrion] + L-cysteinylglycine [mitochondrion]
   Note: added after Gapfilling (PR #185); seed:rxn05529; unknown transporter

98. thiosulfate transport (r_4625)
   thiosulfate [cytoplasm] <=> thiosulfate [mitochondrion]
   Note: added after Gapfilling (PR #185); rhea:32807; unknown transporter

99. sulphite transport (r_4626)
   sulphite [cytoplasm] <=> sulphite [mitochondrion]
   Note: added after Gapfilling (PR #185); seed:rxn09260; unknown transporter

100. ethyl hexanoate transport, mitochondrial (r_4634)
   ethyl hexanoate [mitochondrion] <=> ethyl hexanoate [cytoplasm]
   Note: added for FA ester pathways (PR #190)

101. ethyl octanoate transport, mitochondrial (r_4635)
   ethyl octanoate [mitochondrion] <=> ethyl octanoate [cytoplasm]
   Note: added for FA ester pathways (PR #190)

102. ethyl butanoate transport, mitochondrial (r_4636)
   ethyl butanoate [mitochondrion] <=> ethyl butanoate [cytoplasm]
   Note: added for FA ester pathways (PR #190)

103. hexyl acetate transport, mitochondrial (r_4637)
   hexyl acetate [mitochondrion] => hexyl acetate [cytoplasm]
   Note: added for FA ester pathways (PR #190)

104. ethyl decanoate transport, mitochondrial (r_4638)
   ethyl decanoate [mitochondrion] => ethyl decanoate [cytoplasm]
   Note: added for FA ester pathways (PR #190)

105. ethyl acetate transport, mitochondrial (r_4650)
   ethyl acetate [mitochondrion] => ethyl acetate [cytoplasm]
   Note: added for FA ester pathways (PR #190)

106. 1-propyl alcohol transport, mitochondrial (r_4655)
   propanol [mitochondrion] <=> propanol [cytoplasm]
   Note: added for FA ester pathways (PR #190)

107. methionol transport, mitochondrial (r_4664)
   methionol [mitochondrion] <=> methionol [cytoplasm]
   Note: added for FA ester pathways (PR #190)

108. tyrosol transport, mitochondrial (r_4673)
   tyrosol [mitochondrion] <=> tyrosol [cytoplasm]
   Note: added for FA ester pathways (PR #190)

109. ethyl propionate transport, mitochondrial (r_4697)
   ethyl propionate [mitochondrion] <=> ethyl propionate [cytoplasm]
   Note: added for FA ester pathways (PR #190)

110. polyphosphate transport, c-m (r_4745)
   H+ [cytoplasm] + polyphosphate [cytoplasm] <=> H+ [mitochondrion] + polyphosphate [mitochondrion]
   Note: Volatile esters and polyphosphate curation (PR #337)

111. 2-oxoadipate and 2-oxoglutarate transport (r_1099)
   2-oxoadipic acid [mitochondrion] + 2-oxoglutarate [cytoplasm] <=> 2-oxoadipic acid [cytoplasm] + 2-oxoglutarate [mitochondrion]
   Genes: ODC2 [YOR222W] or ODC1 [YPL134C]
   Evidence: PMID 16844075, 11013234

112. AKG transporter, mitochonrial (r_1112)
   2-oxoglutarate [cytoplasm] + citrate [mitochondrion] <=> 2-oxoglutarate [mitochondrion] + citrate [cytoplasm]
   Genes: YHM2 [YMR241W]
   Evidence: PMID 20371607

113. oxoglutarate/malate exchange (r_2132)
   (S)-malate [cytoplasm] + 2-oxoglutarate [mitochondrion] => (S)-malate [mitochondrion] + 2-oxoglutarate [cytoplasm]
   Genes: ODC2 [YOR222W] or ODC1 [YPL134C]
   Evidence: PMID 16844075

114. citrate transport (r_1126)
   (S)-malate [mitochondrion] + citrate [cytoplasm] <=> (S)-malate [cytoplasm] + citrate [mitochondrion]
   Genes: CTP1 [YBR291C]

115. malate transport (r_1226)
   (S)-malate [cytoplasm] + phosphate [mitochondrion] => (S)-malate [mitochondrion] + phosphate [cytoplasm]
   Genes: DIC1 [YLR348C]

116. citrate transport (r_1127)
   citrate [cytoplasm] + phosphoenolpyruvate [mitochondrion] <=> citrate [mitochondrion] + phosphoenolpyruvate [cytoplasm]
   Genes: CTP1 [YBR291C]

117. citrate transport (r_1128)
   citrate [cytoplasm] + isocitrate [mitochondrion] <=> citrate [mitochondrion] + isocitrate [cytoplasm]
   Genes: CTP1 [YBR291C]

Genes: ODC2, ODC1, PET9, AAC3, AAC1, YHM2, AGC1, CTP1, LEU5, RIM2, MRS3, MRS4, DIC1, YEA6, YIA6, ORT1, PIC2, MIR1, PET8, SFC1, OAC1, AQR1, JEN1, GNP1, YMC1, MRS2, MFM1